Biosynthesis of secondary metabolites - Actinocatenispora sera (part 3 of 3)
KEGG pathway aser01110
Organism: Actinocatenispora sera (Prokaryotes > Bacteria > Actinomycetota > Actinocatenispora)
The steps and any description are KEGG's general ones. This genome's genes are matched to them by orthology.

## Further reactions
  ADP <=> ATP. ATP + NDP <=> ADP + Nucleoside triphosphate (R00331, EC 2.7.4.6). Catalysed by nucleoside-diphosphate kinase: ndk_1 (Asera_46420), ndk_2 (Asera_61810).
  L-Glutamate 5-semialdehyde <=> L-Glutamyl 5-phosphate. L-Glutamate 5-semialdehyde + Orthophosphate + NADP+ <=> L-Glutamyl 5-phosphate + NADPH + H+ (R03313, EC 1.2.1.41). Catalysed by glutamate-5-semialdehyde dehydrogenase: proA_1 (Asera_28940), proA_2 (Asera_31750).
  N-Acetyl-L-glutamate 5-semialdehyde <=> N-Acetyl-L-glutamate 5-phosphate. N-Acetyl-L-glutamate 5-semialdehyde + Orthophosphate + NADP+ <=> N-Acetyl-L-glutamate 5-phosphate + NADPH + H+ (R03443, EC 1.2.1.38). Catalysed by N-acetyl-gamma-glutamyl-phosphate reductase: argC (Asera_43800).
  S-Adenosylmethioninamine + Putrescine <=> Spermidine. S-Adenosylmethioninamine + Putrescine <=> 5'-Methylthioadenosine + Spermidine (R01920, EC 2.5.1.16). Catalysed by spermidine synthase: speE1 (Asera_13920).
  sn-Glycerol 3-phosphate <=> Glycerone phosphate. sn-Glycerol 3-phosphate + NAD+ <=> Glycerone phosphate + NADH + H+ (R00842, EC 1.1.1.94). Catalysed by glycerol-3-phosphate dehydrogenase (NAD(P)+): gpsA (Asera_52610).
  sn-Glycerol 3-phosphate <=> Glycerone phosphate. sn-Glycerol 3-phosphate + NADP+ <=> Glycerone phosphate + NADPH + H+ (R00844, EC 1.1.1.94). Catalysed by glycerol-3-phosphate dehydrogenase (NAD(P)+): gpsA.
  sn-Glycerol 3-phosphate <=> Glycerone phosphate. sn-Glycerol 3-phosphate + FAD <=> Glycerone phosphate + FADH2 (R00848, EC 1.1.5.3). Catalysed by glycerol-3-phosphate dehydrogenase: Asera_04130, Asera_51640.
  D-Ribulose 5-phosphate <=> D-Xylulose 5-phosphate (R01529, EC 5.1.3.1). Catalysed by ribulose-phosphate 3-epimerase: rpe (Asera_43600).
  2-Polyprenyl-6-methoxy-1,4-benzoquinone <=> 2-Polyprenyl-3-methyl-6-methoxy-1,4-benzoquinone. 2-Polyprenyl-6-methoxy-1,4-benzoquinone + S-Adenosyl-L-methionine <=> 2-Polyprenyl-3-methyl-6-methoxy-1,4-benzoquinone + S-Adenosyl-L-homocysteine (R08774). Catalysed by demethylmenaquinone methyltransferase / 2-methoxy-6-polyprenyl-1,4-benzoquinol methylase: menG.
  D-Fructose 6-phosphate <=> D-Fructose 1,6-bisphosphate. ATP + D-Fructose 6-phosphate <=> ADP + D-Fructose 1,6-bisphosphate (R00756, EC 2.7.1.11). Catalysed by ATP-dependent phosphofructokinase / diphosphate-dependent phosphofructokinase: pfkA3 (Asera_13370), pfkA1 (Asera_33070).
  D-Fructose 1,6-bisphosphate <=> Glycerone phosphate + D-Glyceraldehyde 3-phosphate (R01068, EC 4.1.2.13). Catalysed by fructose-bisphosphate aldolase, class II: Asera_04730, fba (Asera_09360).
  D-Glyceraldehyde 3-phosphate <=> Glycerone phosphate (R01015, EC 5.3.1.1). Catalysed by triosephosphate isomerase (TIM): tpiA (Asera_48960).
  D-Glyceraldehyde 3-phosphate <=> 3-Phospho-D-glyceroyl phosphate. D-Glyceraldehyde 3-phosphate + Orthophosphate + NAD+ <=> 3-Phospho-D-glyceroyl phosphate + NADH + H+ (R01061, EC 1.2.1.12). Catalysed by glyceraldehyde 3-phosphate dehydrogenase (phosphorylating): gapA (Asera_48980).
  D-Glyceraldehyde 3-phosphate + D-Fructose 6-phosphate <=> D-Erythrose 4-phosphate + D-Xylulose 5-phosphate. D-Fructose 6-phosphate + D-Glyceraldehyde 3-phosphate <=> D-Erythrose 4-phosphate + D-Xylulose 5-phosphate (R01067, EC 2.2.1.1). Catalysed by transketolase: Asera_13560, Asera_34160, tktA (Asera_48870).
  D-Glyceraldehyde 3-phosphate + Sedoheptulose 7-phosphate <=> D-Xylulose 5-phosphate + D-Ribose 5-phosphate. Sedoheptulose 7-phosphate + D-Glyceraldehyde 3-phosphate <=> D-Ribose 5-phosphate + D-Xylulose 5-phosphate (R01641, EC 2.2.1.1). Catalysed by transketolase: Asera_13560, Asera_34160, tktA.
  D-Ribose 5-phosphate <=> 5-Phospho-alpha-D-ribose 1-diphosphate. ATP + D-Ribose 5-phosphate <=> AMP + 5-Phospho-alpha-D-ribose 1-diphosphate (R01049, EC 2.7.6.1). Catalysed by ribose-phosphate pyrophosphokinase: prs (Asera_02520), Asera_38300.
  D-Ribose 5-phosphate <=> D-Ribulose 5-phosphate (R01056, EC 5.3.1.6). Catalysed by ribose 5-phosphate isomerase B: Asera_32070, Asera_61140.
  D-Glyceraldehyde 3-phosphate + Sedoheptulose 7-phosphate <=> D-Erythrose 4-phosphate + D-Fructose 6-phosphate. Sedoheptulose 7-phosphate + D-Glyceraldehyde 3-phosphate <=> D-Erythrose 4-phosphate + D-Fructose 6-phosphate (R08575, EC 2.2.1.2). Catalysed by transaldolase: talA (Asera_48880).
  D-Fructose 6-phosphate <=> D-Fructose 1,6-bisphosphate. D-Fructose 1,6-bisphosphate + H2O <=> D-Fructose 6-phosphate + Orthophosphate (R00762, EC 3.1.3.11). Catalysed by fructose-1,6-bisphosphatase II: glpX (Asera_01300).
  D-Fructose 6-phosphate <=> D-Fructose 1,6-bisphosphate. Diphosphate + D-Fructose 6-phosphate <=> Orthophosphate + D-Fructose 1,6-bisphosphate (R00764, EC 2.7.1.90). Catalysed by ATP-dependent phosphofructokinase / diphosphate-dependent phosphofructokinase: pfkA3, pfkA1.
  L-2-Aminoadipate <=> 2-Oxoadipate. L-2-Aminoadipate + 2-Oxoglutarate <=> 2-Oxoadipate + L-Glutamate (R01939, EC 2.6.1.39). Catalysed by 2-aminoadipate transaminase: avtA, Asera_12230.
  2-Oxoadipate <=> Glutaryl-CoA. 2-Oxoadipate + CoA + NAD+ <=> Glutaryl-CoA + CO2 + NADH + H+ (R01933, EC 1.2.1.-). Catalysed by dihydrolipoyl dehydrogenase: pdhD_2, pdhD_3.
  Glutaryl-CoA <=> Crotonoyl-CoA. Glutaryl-CoA + Electron-transferring flavoprotein <=> Crotonoyl-CoA + Reduced electron-transferring flavoprotein + CO2 (R02488, EC 1.3.8.6). Catalysed by glutaryl-CoA dehydrogenase: Asera_45230.
  Deacetylcephalosporin C <=> Cephalosporin C. Cephalosporin C + H2O <=> Deacetylcephalosporin C + Acetate (R03062, EC 3.1.1.41). Catalysed by cephalosporin-C deacetylase: Asera_56860, axeA (Asera_62300).
  Indole <=> L-Tryptophan. L-Serine + Indole <=> L-Tryptophan + H2O (R00674, EC 4.2.1.20). Catalysed by tryptophan synthase alpha chain: trpA; tryptophan synthase beta chain: trpB.
  L-Arginine <=> Urea + L-Ornithine. L-Arginine + H2O <=> L-Ornithine + Urea (R00551, EC 3.5.3.1). Catalysed by arginase: argI2 (Asera_53730).
  L-Arginine <=> L-Citrulline. L-Arginine + H2O <=> L-Citrulline + Ammonia (R00552, EC 3.5.3.6). Catalysed by arginine deiminase: arcA_1 (Asera_13990), arcA_2 (Asera_38270).
  Propanoyl-CoA <=> (S)-Methylmalonyl-CoA. ATP + Propanoyl-CoA + HCO3- <=> ADP + Orthophosphate + (S)-Methylmalonyl-CoA (R01859, EC 6.4.1.3). Catalysed by acetyl-CoA/propionyl-CoA/long-chain acyl-CoA carboxylase, biotin carboxylase, biotin carboxyl carrier protein: Asera_00310; propionyl-CoA/long-chain acyl-CoA carboxylase carboxyl transferase subunit: Asera_24580; acyl-CoA carboxylase epsilon subunit: Asera_24570.
  Prephenate <=> 3-(4-Hydroxyphenyl)pyruvate. Prephenate + NAD+ <=> 3-(4-Hydroxyphenyl)pyruvate + CO2 + NADH + H+ (R01728, EC 1.3.1.12). Catalysed by prephenate dehydrogenase: Asera_15790.
  Demethylphosphinothricin <=> N-Acetyldemethylphosphinothricin. Demethylphosphinothricin + Acetyl-CoA <=> N-Acetyldemethylphosphinothricin + CoA (R08871, EC 2.3.1.183). Catalysed by phosphinothricin acetyltransferase: bar (Asera_11590).
  N-Acetylphosphinothricin <=> L-Phosphinothricin. Acetyl-CoA + L-Phosphinothricin <=> CoA + N-Acetylphosphinothricin (R08938, EC 2.3.1.183). Catalysed by phosphinothricin acetyltransferase: bar.
  Isocitrate <=> Oxalosuccinate. Isocitrate + NADP+ <=> Oxalosuccinate + NADPH + H+ (R01899, EC 1.1.1.42). Catalysed by isocitrate dehydrogenase: icd (Asera_22750).
  Oxalosuccinate <=> 2-Oxoglutarate. Oxalosuccinate <=> 2-Oxoglutarate + CO2 (R00268, EC 1.1.1.42). Catalysed by isocitrate dehydrogenase: icd.
  (S)-Malate <=> Fumarate. (S)-Malate <=> Fumarate + H2O (R01082, EC 4.2.1.2). Catalysed by fumarate hydratase, class II: fumC (Asera_06580).
  alpha-D-Glucose 6-phosphate <=> beta-D-Glucose 6-phosphate (R02739, EC 5.3.1.9). Catalysed by glucose-6-phosphate isomerase: pgi (Asera_33550).
  beta-D-Glucose 6-phosphate <=> D-Glucono-1,5-lactone 6-phosphate. beta-D-Glucose 6-phosphate + NADP+ <=> D-Glucono-1,5-lactone 6-phosphate + NADPH + H+ (R02736, EC 1.1.1.363, 1.1.1.49). Catalysed by glucose-6-phosphate 1-dehydrogenase: zwf_1 (Asera_27180), zwf_2 (Asera_48890).
  D-Glucono-1,5-lactone 6-phosphate <=> 6-Phospho-D-gluconate. D-Glucono-1,5-lactone 6-phosphate + H2O <=> 6-Phospho-D-gluconate (R02035, EC 3.1.1.31). Catalysed by 6-phosphogluconolactonase: pgl (Asera_48910); 6-phosphogluconolactonase: Asera_62220.
  6-Phospho-D-gluconate <=> D-Ribulose 5-phosphate. 6-Phospho-D-gluconate + NADP+ <=> D-Ribulose 5-phosphate + CO2 + NADPH + H+ (R01528, EC 1.1.1.44). Catalysed by 6-phosphogluconate dehydrogenase: Asera_11700, gnd (Asera_40660).
  6-Phospho-D-gluconate <=> D-Ribulose 5-phosphate. 6-Phospho-D-gluconate + NAD+ <=> D-Ribulose 5-phosphate + CO2 + NADH + H+ (R10221, EC 1.1.1.343). Catalysed by 6-phosphogluconate dehydrogenase: Asera_11700, gnd.
  beta-D-Glucose 6-phosphate <=> D-Glucono-1,5-lactone 6-phosphate. beta-D-Glucose 6-phosphate + NAD+ <=> D-Glucono-1,5-lactone 6-phosphate + NADH + H+ (R10907, EC 1.1.1.363). Catalysed by glucose-6-phosphate 1-dehydrogenase: zwf_1, zwf_2.
  alpha-D-Glucose 6-phosphate <=> beta-D-Fructose 6-phosphate (R02740, EC 5.3.1.9). Catalysed by glucose-6-phosphate isomerase: pgi.
  alpha-D-Glucose 6-phosphate <=> D-Fructose 6-phosphate (R13199, EC 5.3.1.9). Catalysed by glucose-6-phosphate isomerase: pgi.
  D-Glucose 6-phosphate <=> D-Glucose. ATP + D-Glucose <=> ADP + D-Glucose 6-phosphate (R00299, EC 2.7.1.2). Catalysed by glucokinase: Asera_04700, Asera_30250, Asera_32740, Asera_47500.
  D-Glucono-1,5-lactone <=> D-Gluconic acid. D-Glucono-1,5-lactone + H2O <=> D-Gluconic acid (R01519, EC 3.1.1.17). Catalysed by gluconolactonase: Asera_53030.
  D-Gluconic acid <=> 6-Phospho-D-gluconate. ATP + D-Gluconic acid <=> ADP + 6-Phospho-D-gluconate (R01737, EC 2.7.1.12). Catalysed by gluconokinase: glpK_2 (Asera_44980).
  D-Glucose 6-phosphate <=> D-Fructose 6-phosphate (R00771, EC 5.3.1.9). Catalysed by glucose-6-phosphate isomerase: pgi.
  D-Glucose 6-phosphate <=> 1D-myo-Inositol 3-phosphate (R07324, EC 5.5.1.4). Catalysed by myo-inositol-1-phosphate synthase: Asera_11290.
  1D-myo-Inositol 3-phosphate <=> myo-Inositol. 1D-myo-Inositol 3-phosphate + H2O <=> myo-Inositol + Orthophosphate (R01187, EC 3.1.3.25). Catalysed by myo-inositol-1(or 4)-monophosphatase: Asera_03350, Asera_24680, suhB (Asera_39730).
  myo-Inositol <=> 2,4,6/3,5-Pentahydroxycyclohexanone. myo-Inositol + NAD+ <=> 2,4,6/3,5-Pentahydroxycyclohexanone + NADH + H+ (R01183, EC 1.1.1.18). Catalysed by myo-inositol 2-dehydrogenase / D-chiro-inositol 1-dehydrogenase: iolG (Asera_40530).
  Starch <=> D-Glucose 1-phosphate. Starch + Orthophosphate <=> Amylose + D-Glucose 1-phosphate (R02111, EC 2.4.1.1). Catalysed by glycogen phosphorylase: Asera_53420; 4-alpha-glucanotransferase: malQ (Asera_36650).
  Starch <=> Maltose + Dextrin. Starch <=> Dextrin + Maltose (R02112, EC 3.2.1.1). Catalysed by maltose alpha-D-glucosyltransferase / alpha-amylase: treS (Asera_53500).
  Maltodextrin <=> Maltose. Maltodextrin + H2O <=> Maltose (R11262, EC 3.2.1.1). Catalysed by maltose alpha-D-glucosyltransferase / alpha-amylase: treS.
  O-Succinyl-L-homoserine <=> Succinate + L-Cystathionine. O-Succinyl-L-homoserine + L-Cysteine <=> L-Cystathionine + Succinate (R03260, EC 2.5.1.48). Catalysed by cystathionine gamma-synthase: Asera_01530.
  Succinate <=> Succinyl-CoA. ATP + Succinate + CoA <=> ADP + Orthophosphate + Succinyl-CoA (R00405, EC 6.2.1.5). Catalysed by succinyl-CoA synthetase alpha subunit: sucD (Asera_22420); succinyl-CoA synthetase beta subunit: sucC1 (Asera_22410).
  Succinate <=> Fumarate. Quinone + Succinate <=> Hydroquinone + Fumarate (R02164, EC 1.3.5.1). Catalysed by succinate dehydrogenase flavoprotein subunit: sdhA_1 (Asera_00840), Asera_25690, sdhA_2 (Asera_44250); succinate dehydrogenase iron-sulfur subunit: sdhB (Asera_00850), Asera_44260; succinate dehydrogenase cytochrome b subunit: Asera_44240.
  L-Threonine <=> Glycine. L-Threonine <=> Glycine + Acetaldehyde (R00751, EC 4.1.2.48). Catalysed by threonine aldolase: Asera_33190.
  L-Threonine <=> 2-Oxobutanoate. L-Threonine <=> 2-Oxobutanoate + Ammonia (R00996, EC 4.3.1.19). Catalysed by threonine dehydratase: ilvA_1, Asera_53820, Asera_54720, ilvA_2.
  gamma-Carotene <=> Chlorobactene. gamma-Carotene + 2 Acceptor <=> Chlorobactene + 2 Reduced acceptor (R07541, EC 1.3.99.39). Catalysed by carotenoid phi-ring synthase / carotenoid chi-ring synthase: Asera_27650.
  Penicillin <=> Penicilloic acid. Penicillin + H2O <=> Penicilloic acid (R06363, EC 3.5.2.6). Catalysed by beta-lactamase class A: Asera_29550, Asera_31790.
  Fe-coproporphyrin III <=> Coproporphyrin III. Fe-coproporphyrin III + 2 H+ <=> Coproporphyrin III + Fe2+ (R11329, EC 4.99.1.9). Catalysed by protoporphyrin/coproporphyrin ferrochelatase: hemH.
  Aminofructose 6-phosphate <=> Iminoerythrose 4-phosphate. Aminofructose 6-phosphate + D-Ribose 5-phosphate <=> Iminoerythrose 4-phosphate + Sedoheptulose 7-phosphate (R06590, EC 2.2.1.1). Catalysed by transketolase: Asera_13560, Asera_34160, tktA.
  AMP <=> ADP. ATP + AMP <=> 2 ADP (R00127, EC 2.7.4.3). Catalysed by adenylate kinase: adk (Asera_21280).
  IMP <=> 1-(5'-Phosphoribosyl)-5-formamido-4-imidazolecarboxamide. IMP + H2O <=> 1-(5'-Phosphoribosyl)-5-formamido-4-imidazolecarboxamide (R01127, EC 3.5.4.10). Catalysed by phosphoribosylaminoimidazolecarboxamide formyltransferase / IMP cyclohydrolase: purH (Asera_22480).
  IMP <=> Xanthosine 5'-phosphate. IMP + NAD+ + H2O <=> Xanthosine 5'-phosphate + NADH + H+ (R01130, EC 1.1.1.205). Catalysed by IMP dehydrogenase: guaB_1 (Asera_21950), guaB_2 (Asera_21960).
  Xanthosine 5'-phosphate <=> Xanthine. Xanthosine 5'-phosphate + Diphosphate <=> Xanthine + 5-Phospho-alpha-D-ribose 1-diphosphate (R02142, EC 2.4.2.8). Catalysed by hypoxanthine phosphoribosyltransferase: hpt (Asera_06030).
  Xanthosine 5'-phosphate <=> Xanthosine. Xanthosine 5'-phosphate + H2O <=> Xanthosine + Orthophosphate (R02719, EC 3.1.3.5). Catalysed by 5'-nucleotidase: Asera_18560; 5'-nucleotidase: Asera_41750.
  Xanthosine <=> Xanthine. Xanthosine + Orthophosphate <=> Xanthine + alpha-D-Ribose 1-phosphate (R02297, EC 2.4.2.1). Catalysed by purine-nucleoside phosphorylase: deoD (Asera_15860).
  L-Asparagine <=> L-Aspartate. L-Asparagine + H2O <=> L-Aspartate + Ammonia (R00485, EC 3.5.1.1). Catalysed by L-asparaginase: ansA (Asera_33380).
  Sulfate <=> Adenylyl sulfate. ATP + Sulfate <=> Diphosphate + Adenylyl sulfate (R00529, EC 2.7.7.4). Catalysed by sulfate adenylyltransferase subunit 1: Asera_02460; sulfate adenylyltransferase subunit 2: Asera_02470; sulfate adenylyltransferase: Asera_02240.
  L-Asparagine <=> L-Aspartate. ATP + L-Aspartate + L-Glutamine + H2O <=> AMP + Diphosphate + L-Asparagine + L-Glutamate (R00578, EC 6.3.5.4). Catalysed by asparagine synthase (glutamine-hydrolysing): Asera_07740, asnB (Asera_41250).
  Ethanol <=> Acetaldehyde. Ethanol + NADP+ <=> Acetaldehyde + NADPH + H+ (R00746, EC 1.1.1.2). Catalysed by alcohol dehydrogenase (NADP+): Asera_08190.
  Ethanol <=> Acetaldehyde. Ethanol + NAD+ <=> Acetaldehyde + NADH + H+ (R00754, EC 1.1.1.1). Catalysed by alcohol dehydrogenase, propanol-preferring: adh_2 (Asera_45080).
  5-Phosphoribosylamine <=> 5-Phospho-alpha-D-ribose 1-diphosphate. 5-Phosphoribosylamine + Diphosphate + L-Glutamate <=> L-Glutamine + 5-Phospho-alpha-D-ribose 1-diphosphate + H2O (R01072, EC 2.4.2.14). Catalysed by amidophosphoribosyltransferase: purF (Asera_09100).
  L-Leucine <=> 4-Methyl-2-oxopentanoate. L-Leucine + 2-Oxoglutarate <=> 4-Methyl-2-oxopentanoate + L-Glutamate (R01090, EC 2.6.1.42). Catalysed by branched-chain amino acid aminotransferase: ilvE.
  Butanoyl-CoA <=> Crotonoyl-CoA. Butanoyl-CoA + FAD <=> FADH2 + Crotonoyl-CoA (R01175, EC 1.3.8.7). Catalysed by acyl-CoA dehydrogenase: acd (Asera_40790).
  alpha-D-Glucose <=> beta-D-Glucose (R01602, EC 5.1.3.3). Catalysed by aldose 1-epimerase: galM (Asera_03660), Asera_63170.
  beta-D-Glucose <=> beta-D-Glucose 6-phosphate. ATP + beta-D-Glucose <=> ADP + beta-D-Glucose 6-phosphate (R01600, EC 2.7.1.2). Catalysed by glucokinase: Asera_04700, Asera_30250, Asera_32740, Asera_47500.
  beta-D-Glucose <=> beta-D-Glucose 6-phosphate. Polyphosphate + beta-D-Glucose <=> Polyphosphate + beta-D-Glucose 6-phosphate (R02187, EC 2.7.1.63). Catalysed by polyphosphate glucokinase: Asera_47590.
  Apo-[acyl-carrier protein] <=> Acyl-carrier protein. CoA + Apo-[acyl-carrier protein] <=> Adenosine 3',5'-bisphosphate + Acyl-carrier protein (R01625, EC 2.7.8.7). Catalysed by holo-[acyl-carrier protein] synthase: acpS (Asera_21630).
  alpha-D-Glucose <=> alpha-D-Glucose 6-phosphate. ATP + alpha-D-Glucose <=> ADP + alpha-D-Glucose 6-phosphate (R01786, EC 2.7.1.2). Catalysed by glucokinase: Asera_04700, Asera_30250, Asera_32740, Asera_47500.
  alpha-D-Glucose <=> alpha-D-Glucose 6-phosphate. Polyphosphate + alpha-D-Glucose <=> Polyphosphate + alpha-D-Glucose 6-phosphate (R02189, EC 2.7.1.63). Catalysed by polyphosphate glucokinase: Asera_47590.
  Streptomycin 6-phosphate <=> Streptomycin. ATP + Streptomycin <=> ADP + Streptomycin 6-phosphate (R02225, EC 2.7.1.72). Catalysed by streptomycin 6-kinase: Asera_11230.
  N-Acetylornithine <=> N-Acetyl-L-glutamate 5-semialdehyde. N-Acetylornithine + 2-Oxoglutarate <=> N-Acetyl-L-glutamate 5-semialdehyde + L-Glutamate (R02283, EC 2.6.1.11). Catalysed by acetylornithine/N-succinyldiaminopimelate aminotransferase: argD (Asera_43830).
  Prunasin <=> Mandelonitrile. Prunasin + H2O <=> Mandelonitrile + D-Glucose (R02558, EC 3.2.1.21). Catalysed by beta-glucosidase: Asera_07730, Asera_63070; beta-glucosidase: Asera_31640, Asera_39560.
  Long-chain acyl-CoA <=> Long-chain alcohol. Long-chain acyl-CoA + 2 NADPH + 2 H+ <=> Long-chain alcohol + 2 NADP+ + CoA (R10104, EC 1.2.1.84). Catalysed by alcohol-forming fatty acyl-CoA reductase: Asera_48800.
  Prunasin <=> Amygdalin. Prunasin + D-Glucose <=> Amygdalin + H2O (R02985, EC 3.2.1.21). Catalysed by beta-glucosidase: Asera_07730, Asera_63070; beta-glucosidase: Asera_31640, Asera_39560.
  (S)-3-Hydroxybutanoyl-CoA <=> Crotonoyl-CoA. (S)-3-Hydroxybutanoyl-CoA <=> Crotonoyl-CoA + H2O (R03026, EC 4.2.1.150, 4.2.1.17). Catalysed by enoyl-CoA hydratase: Asera_53360; short-chain-enoyl-CoA hydratase: Asera_36820.
  (S)-2-Methylbutanoyl-CoA <=> 2-Methylbut-2-enoyl-CoA. (S)-2-Methylbutanoyl-CoA + Acceptor <=> 2-Methylbut-2-enoyl-CoA + Reduced acceptor (R03172, EC 1.3.8.5, 1.3.8.7). Catalysed by acyl-CoA dehydrogenase: acd; short-chain 2-methylacyl-CoA dehydrogenase: Asera_12160.
  Links (S)-2-Methylbutanoyl-CoA and CoA. (S)-2-Methylbutanoyl-CoA + Enzyme N6-(dihydrolipoyl)lysine <=> CoA + [Dihydrolipoyllysine-residue (2-methylpropanoyl)transferase] S-(2-methylbutanoyl)dihydrolipoyllysine (R03174, EC 2.3.1.168). Catalysed by 2-oxoisovalerate dehydrogenase E2 component (dihydrolipoyl transacylase): Asera_10620.
  5-Phosphoribosylamine <=> 5'-Phosphoribosylglycinamide. ATP + 5-Phosphoribosylamine + Glycine <=> ADP + Orthophosphate + 5'-Phosphoribosylglycinamide (R04144, EC 6.3.4.13). Catalysed by phosphoribosylamine---glycine ligase: purD (Asera_09280).
  5'-Phosphoribosylglycinamide <=> 5'-Phosphoribosyl-N-formylglycinamide. 10-Formyltetrahydrofolate + 5'-Phosphoribosylglycinamide <=> Tetrahydrofolate + 5'-Phosphoribosyl-N-formylglycinamide (R04325, EC 2.1.2.2). Catalysed by phosphoribosylglycinamide formyltransferase 1: purN (Asera_22470).
  5'-Phosphoribosyl-N-formylglycinamide <=> 2-(Formamido)-N1-(5'-phosphoribosyl)acetamidine. ATP + 5'-Phosphoribosyl-N-formylglycinamide + L-Glutamine + H2O <=> ADP + Orthophosphate + 2-(Formamido)-N1-(5'-phosphoribosyl)acetamidine + L-Glutamate (R04463, EC 6.3.5.3). Catalysed by phosphoribosylformylglycinamidine synthase subunit PurS: Asera_09210; phosphoribosylformylglycinamidine synthase subunit PurQ / glutaminase: purL_2; phosphoribosylformylglycinamidine synthase subunit PurL: purL_1 (Asera_09190).
  2-(Formamido)-N1-(5'-phosphoribosyl)acetamidine <=> Aminoimidazole ribotide. ATP + 2-(Formamido)-N1-(5'-phosphoribosyl)acetamidine <=> ADP + Orthophosphate + Aminoimidazole ribotide (R04208, EC 6.3.3.1). Catalysed by phosphoribosylformylglycinamidine cyclo-ligase: purM (Asera_09090).
  Aminoimidazole ribotide <=> 5-Carboxyamino-1-(5-phospho-D-ribosyl)imidazole. ATP + Aminoimidazole ribotide + HCO3- <=> ADP + Orthophosphate + 5-Carboxyamino-1-(5-phospho-D-ribosyl)imidazole (R07404, EC 6.3.4.18). Catalysed by 5-(carboxyamino)imidazole ribonucleotide synthase: purK (Asera_24730).
  5-Carboxyamino-1-(5-phospho-D-ribosyl)imidazole <=> 1-(5-Phospho-D-ribosyl)-5-amino-4-imidazolecarboxylate (R07405, EC 5.4.99.18). Catalysed by 5-(carboxyamino)imidazole ribonucleotide mutase: purE (Asera_24740).
  1-(5-Phospho-D-ribosyl)-5-amino-4-imidazolecarboxylate <=> 1-(5'-Phosphoribosyl)-5-amino-4-(N-succinocarboxamide)-imidazole. ATP + 1-(5-Phospho-D-ribosyl)-5-amino-4-imidazolecarboxylate + L-Aspartate <=> ADP + Orthophosphate + 1-(5'-Phosphoribosyl)-5-amino-4-(N-succinocarboxamide)-imidazole (R04591, EC 6.3.2.6). Catalysed by phosphoribosylaminoimidazole-succinocarboxamide synthase: purC (Asera_30320).
  1-(5'-Phosphoribosyl)-5-amino-4-(N-succinocarboxamide)-imidazole <=> 1-(5'-Phosphoribosyl)-5-amino-4-imidazolecarboxamide. 1-(5'-Phosphoribosyl)-5-amino-4-(N-succinocarboxamide)-imidazole <=> Fumarate + 1-(5'-Phosphoribosyl)-5-amino-4-imidazolecarboxamide (R04559, EC 4.3.2.2). Catalysed by adenylosuccinate lyase: Asera_09240.
  1-(5'-Phosphoribosyl)-5-amino-4-imidazolecarboxamide <=> 1-(5'-Phosphoribosyl)-5-formamido-4-imidazolecarboxamide. 10-Formyltetrahydrofolate + 1-(5'-Phosphoribosyl)-5-amino-4-imidazolecarboxamide <=> Tetrahydrofolate + 1-(5'-Phosphoribosyl)-5-formamido-4-imidazolecarboxamide (R04560, EC 2.1.2.3). Catalysed by phosphoribosylaminoimidazolecarboxamide formyltransferase / IMP cyclohydrolase: purH.
  (2S,3S)-3-Hydroxy-2-methylbutanoyl-CoA <=> 2-Methylbut-2-enoyl-CoA. (2S,3S)-3-Hydroxy-2-methylbutanoyl-CoA <=> 2-Methylbut-2-enoyl-CoA + H2O (R04204, EC 4.2.1.17). Catalysed by enoyl-CoA hydratase: Asera_53360.
  2-Octaprenyl-6-methoxy-1,4-benzoquinone <=> 2-Octaprenyl-3-methyl-6-methoxy-1,4-benzoquinone. 2-Octaprenyl-6-methoxy-1,4-benzoquinone + S-Adenosyl-L-methionine <=> 2-Octaprenyl-3-methyl-6-methoxy-1,4-benzoquinone + S-Adenosyl-L-homocysteine (R04990). Catalysed by demethylmenaquinone methyltransferase / 2-methoxy-6-polyprenyl-1,4-benzoquinol methylase: menG.
  2-Octaprenyl-3-methyl-5-hydroxy-6-methoxy-1,4-benzoquinone <=> Ubiquinone-8. 2-Octaprenyl-3-methyl-5-hydroxy-6-methoxy-1,4-benzoquinone + S-Adenosyl-L-methionine <=> Ubiquinone-8 + S-Adenosyl-L-homocysteine (R05614, EC 2.1.1.64). Catalysed by 2-polyprenyl-6-hydroxyphenyl methylase / 3-demethylubiquinone-9 3-methyltransferase: ubiG.
  Diplopterol <=> Squalene. Squalene + H2O <=> Diplopterol (R07323, EC 4.2.1.129). Catalysed by squalene-hopene/tetraprenyl-beta-curcumene cyclase: Asera_23680.
  dTDP-6-deoxy-beta-L-talose <=> dTDP-L-rhamnose (R10279, EC 5.1.3.25). Catalysed by dTDP-L-rhamnose 4-epimerase: Asera_64380.
  Very-long-chain acyl-CoA <=> Very-long-chain alpha-carboxyacyl-CoA. ATP + Very-long-chain acyl-CoA + HCO3- <=> ADP + Orthophosphate + Very-long-chain alpha-carboxyacyl-CoA (R13256, EC 6.4.1.-). Catalysed by acetyl-CoA/propionyl-CoA/long-chain acyl-CoA carboxylase, biotin carboxylase, biotin carboxyl carrier protein: Asera_00310; propionyl-CoA/long-chain acyl-CoA carboxylase carboxyl transferase subunit: Asera_24580; acyl-CoA carboxylase epsilon subunit: Asera_24570.
  Links Very-long-chain acyl-[acyl-carrier protein] and Very-long-chain trans-2-enoyl-[acyl-carrier protein]. Very-long-chain acyl-[acyl-carrier protein] + NAD+ <=> Very-long-chain trans-2-enoyl-[acyl-carrier protein] + NADH + H+ (R13265, EC 1.3.1.118). Catalysed by meromycolic acid enoyl-[acyl-carrier protein] reductase: Asera_00590, Asera_41460.
  UDP-glucose <=> D-Glucose 1-phosphate. UTP + D-Glucose 1-phosphate <=> Diphosphate + UDP-glucose (R00289, EC 2.7.7.9). Catalysed by UTP--glucose-1-phosphate uridylyltransferase: Asera_03070, Asera_47980.
  UDP-glucose <=> Amylose. UDP-glucose + Amylose <=> UDP + Amylose (R00292, EC 2.4.1.11). Catalysed by glycogen synthase: Asera_53300.
  D-Fructose <=> D-Fructose 6-phosphate. ATP + D-Fructose <=> ADP + D-Fructose 6-phosphate (R00760, EC 2.7.1.4). Catalysed by fructokinase: Asera_16310.
  Sucrose <=> D-Fructose. Sucrose + H2O <=> D-Fructose + D-Glucose (R00801, EC 3.2.1.20). Catalysed by alpha-glucosidase: aglA (Asera_31830).
  UDP-glucose <=> alpha,alpha'-Trehalose 6-phosphate. UDP-glucose + alpha-D-Glucose 6-phosphate <=> UDP + alpha,alpha'-Trehalose 6-phosphate (R02737, EC 2.4.1.15). Catalysed by trehalose 6-phosphate synthase: otsA (Asera_55190).
  (S)-3-Methyl-2-oxopentanoic acid + Enzyme N6-(lipoyl)lysine <=> [Dihydrolipoyllysine-residue (2-methylpropanoyl)transferase] S-(2-methylbutanoyl)dihydrolipoyllysine + CO2 (R04225, EC 1.2.4.4). Catalysed by 2-oxoisovalerate dehydrogenase E1 component subunit alpha: pdhA_1 (Asera_10600); 2-oxoisovalerate dehydrogenase E1 component subunit beta: pdhB (Asera_10610).
  Prephytoene diphosphate <=> all-trans-Phytoene + Diphosphate (R07270, EC 2.5.1.32). Catalysed by 15-cis-phytoene synthase: Asera_15950, Asera_23710, crtB.
  Enzyme N6-(dihydrolipoyl)lysine + NAD+ <=> Enzyme N6-(lipoyl)lysine + NADH + H+ (R07618, EC 1.8.1.4). Catalysed by dihydrolipoyl dehydrogenase: pdhD_2, pdhD_3.
  Long-chain acyl-[acyl-carrier protein] + NAD+ <=> Long-chain trans-2-enoyl-[acyl-carrier protein] + NADH + H+ (R13261, EC 1.3.1.118). Catalysed by meromycolic acid enoyl-[acyl-carrier protein] reductase: Asera_00590, Asera_41460.

## Other genes on the map
  Asera_34410: pyruvate, phosphate dikinase [K01006; EC 2.7.9.1]
  plsX (Asera_52420): phosphate acyltransferase [K03621; EC 2.3.1.274]
  Asera_50440: cytochrome P450 [K21164]
  Asera_32940: TIGR00300 family protein [K28013; EC 4.3.1.12]

## Modules complete in this genome
  Valine/isoleucine biosynthesis, pyruvate => valine / 2-oxobutanoate => isoleucine (M00019)
  C10-C20 isoprenoid biosynthesis, bacteria (M00364)
  C10-C20 isoprenoid biosynthesis, archaea (M00365)
  Histidine biosynthesis, PRPP => histidine (M00026)
  Glyoxylate cycle (M00012)
  Pantothenate biosynthesis, valine/L-aspartate => pantothenate (M00119)
  Threonine biosynthesis, aspartate => homoserine => threonine (M00018)
  C5 isoprenoid biosynthesis, non-mevalonate pathway (M00096)
  Lycopene biosynthesis, geranylgeranyl-PP => lycopene (M00097)
  Leucine biosynthesis, 2-oxoisovalerate => 2-oxoisocaproate (M00432)
  Siroheme biosynthesis, glutamyl-tRNA => siroheme (M00846)
  Ornithine-ammonia cycle (M00978)
